Organism: Bos taurus
Category: Metabolic

Steps:
1. NADH + Dihydroxyacetone phosphate + Hydrogen Ion => NAD + Glycerol 3-phosphate; catalyst: Glycerol-3-phosphate dehydrogenase [NAD(+)], cytoplasmic (GPD1)
2. Osbondoyl-CoA + Glycerol 3-phosphate => Coenzyme A + LPA(22:5(4Z,7Z,10Z,13Z,16Z)/0:0); catalyst: Dihydroxyacetone phosphate acyltransferase (GNPAT)
3. Transport: LPA(22:5(4Z,7Z,10Z,13Z,16Z)/0:0) [Mitochondrial Outer Membrane] => LPA(22:5(4Z,7Z,10Z,13Z,16Z)/0:0) [Endoplasmic Reticulum Membrane]
4. Docosahexaenoyl-CoA + LPA(22:5(4Z,7Z,10Z,13Z,16Z)/0:0) => Coenzyme A + PA(22:5(4Z,7Z,10Z,13Z,16Z)/22:6(4Z,7Z,10Z,13Z,16Z,19Z)); catalyst: 1-acyl-sn-glycerol-3-phosphate acyltransferase alpha (AGPAT1)
5. Water + PA(22:5(4Z,7Z,10Z,13Z,16Z)/22:6(4Z,7Z,10Z,13Z,16Z,19Z)) => DG(22:5(4Z,7Z,10Z,13Z,16Z)/22:6(4Z,7Z,10Z,13Z,16Z,19Z)/0:0) + Phosphate; catalyst: Lipin 1 (LPIN1)
6. Nervonoyl-CoA + DG(22:5(4Z,7Z,10Z,13Z,16Z)/22:6(4Z,7Z,10Z,13Z,16Z,19Z)/0:0) => Coenzyme A + TG(22:5(4Z,7Z,10Z,13Z,16Z)/22:6(4Z,7Z,10Z,13Z,16Z,19Z)/24:1(15Z)); catalyst: Diacylglycerol O-acyltransferase 1 (DGAT1)

Linked pathways:
Glycolysis via Dihydroxyacetone phosphate

Proteins:
Glycerol-3-phosphate dehydrogenase [NAD(+)], cytoplasmic (GPD1, Q5EA88); Dihydroxyacetone phosphate acyltransferase (GNPAT, A4IF87); Lipin 1 (LPIN1, E1BPE8); Diacylglycerol O-acyltransferase 1 (DGAT1, Q8MK44); 1-acyl-sn-glycerol-3-phosphate acyltransferase alpha (AGPAT1, Q95JH2)

Metabolites:
Coenzyme A; DG(22:5(4Z,7Z,10Z,13Z,16Z)/22:6(4Z,7Z,10Z,13Z,16Z,19Z)/0:0); Dihydroxyacetone phosphate; Docosahexaenoyl-CoA; Glycerol 3-phosphate; Hydrogen Ion; LPA(22:5(4Z,7Z,10Z,13Z,16Z)/0:0); NAD; NADH; Nervonoyl-CoA; Osbondoyl-CoA; PA(22:5(4Z,7Z,10Z,13Z,16Z)/22:6(4Z,7Z,10Z,13Z,16Z,19Z)); Phosphate; TG(22:5(4Z,7Z,10Z,13Z,16Z)/22:6(4Z,7Z,10Z,13Z,16Z,19Z)/24:1(15Z)); Water

Summary:
A triglyceride (TG, triacylglycerol, TAG, or triacylglyceride) is an ester derived from glycerol and three fatty acids. Triglycerides are the main constituents of body fat in humans and other animals, as well as vegetable fat. They are also present in the blood to enable the bidirectional transference of adipose fat and blood glucose from the liver, and are a major component of human skin oils (Wikipedia). De novo biosynthesis of triglycerides is also known as the phosphatidic acid pathway, and it is mainly associated with the liver and adipose tissue. All membrane-localized enzymes are coloured dark green in the image. First, dihydroxyacetone phosphate (or glycerone phosphate) from glycolysis is used by the cytosolic enzyme glycerol-3-phosphate dehydrogenase [NAD(+)] to synthesize sn-glycerol 3-phosphate. Second, the mitochondrial outer membrane enzyme glycerol-3-phosphate acyltransferase esterifies an acyl-group to the sn-1 position of sn-glycerol 3-phosphate to form 1-acyl-sn-glycerol 3-phosphate (lysophosphatidic acid or LPA). The next three steps are localized to the endoplasmic reticulum membrane. The enzyme 1-acyl-sn-glycerol-3-phosphate acyltransferase converts LPA into phosphatidic acid (1,2-diacyl-sn-glycerol 3-phosphate) by esterifying an acyl-group to the sn-2 position of the glycerol backbone. Next, magnesium-dependent phosphatidate phosphatase catalyzes the conversion of phosphatidic acid into diacylglycerol. Last, the enzyme diacylglycerol O-acyltransferase synthesizes triacylglycerol from diacylglycerol and a fatty acyl-CoA.

Pathway: De Novo Triacylglycerol Biosynthesis TG(22:5(4Z,7Z,10Z,13Z,16Z)/22:6(4Z,7Z,10Z,13Z,16Z,19Z)/24:1(15Z)) (SMP0077127, PW078143)